One subsystem of Gut microbiome atlas model msp_0736c, a genome-scale metabolic model of Bacteroides sp. An322 & UBA1451 (metagenomic species pangenome msp_0736c): 9 reactions.
The model file names no subsystems; reactions are grouped by the subsystem or pathway that their identifiers have in BiGG, VMH, KEGG or MetaCyc, so a group may be only a fragment of its pathway.

1. 1-(5-Phospho-D-ribosyl)-ATP:pyrophosphate phosphoribosyl-transferase, EC 2.4.2.17
   ATP + PRPP => PPi + Phosphoribosyl-ATP  (cytosol)

2. Phosphoribosyl-ATP pyrophosphohydrolase, EC 3.6.1.31
   H2O + Phosphoribosyl-ATP => PPi + Phosphoribosyl-AMP  (cytosol)

3. 1-(5-phospho-D-ribosyl)-AMP 1,6-hydrolase, EC 3.5.4.19
   H2O + Phosphoribosyl-AMP <=> phosphoribosylformiminoaicar-phosphate  (cytosol)

4. N-(5'-Phospho-D-ribosylformimino)-5-amino-1-, EC 5.3.1.16
   phosphoribosylformiminoaicar-phosphate <=> phosphoribulosylformimino-AICAR-phosphate  (cytosol)

5. Imidazole-glycerol-3-phosphate synthase, EC 2.4.2.-, 4.1.3.-, 4.3.2.10
   L-Glutamine + phosphoribulosylformimino-AICAR-phosphate => L-Glutamate + H+ + D-erythro-imidazol-glycerol-phosphate + AICAR  (cytosol)

6. 5-Amino-2-oxopentanoate:2-oxoglutarate aminotransferase, EC 2.6.1.9
   2-Oxoglutarate + L-histidinol-phosphate <=> L-Glutamate + imidazole acetol-phosphate  (cytosol)

7. D-erythro-1-(Imidazol-4-yl)glycerol 3-phosphate hydro-lyase, EC 4.2.1.19
   D-erythro-imidazol-glycerol-phosphate => H2O + imidazole acetol-phosphate  (cytosol)

8. Nalpha-(beta-alanyl)-L-histidine hydrolase, EC 3.4.13.3, 3.4.13.20
   H2O + Carnosine <=> beta-Alanine + L-Histidine  (cytosol)

9. L-Histidinol-phosphate phosphohydrolase, EC 3.1.3.15
   H2O + L-histidinol-phosphate => Phosphate + H+ + L-Histidinol  (cytosol)

Subsystem: Histidine metabolism